# Biosynthesis of nucleotide sugars - Veillonella atypica
KEGG pathway vat01250
Organism: Veillonella atypica (Prokaryotes > Bacteria > other Bacillota > Veillonella)
Genes are placed on KEGG's reference pathway by orthology. The organism may not use every step.
Class: Pathway map

[UDP-MurNAc biosynthesis, Fru-6P => UDP-MurNAc (module M00995, complete in this genome)]
Step 1: D-Fructose 6-phosphate => D-Glucosamine 6-phosphate. L-Glutamine + D-Fructose 6-phosphate <=> L-Glutamate + D-Glucosamine 6-phosphate (R00768, EC 2.6.1.16). Catalysed by glutamine---fructose-6-phosphate transaminase (isomerizing): B7L28_01650.
Step 2: D-Glucosamine 6-phosphate => alpha-D-Glucosamine 1-phosphate. alpha-D-Glucosamine 1-phosphate <=> D-Glucosamine 6-phosphate (R02060, EC 5.4.2.10). Catalysed by phosphoglucosamine mutase: B7L28_01640.
Step 3: alpha-D-Glucosamine 1-phosphate => N-Acetyl-alpha-D-glucosamine 1-phosphate. Acetyl-CoA + alpha-D-Glucosamine 1-phosphate <=> CoA + N-Acetyl-alpha-D-glucosamine 1-phosphate (R05332, EC 2.3.1.157). Catalysed by bifunctional UDP-N-acetylglucosamine pyrophosphorylase / glucosamine-1-phosphate N-acetyltransferase: B7L28_02920.
Step 4: N-Acetyl-alpha-D-glucosamine 1-phosphate => UDP-N-acetyl-alpha-D-glucosamine. UTP + N-Acetyl-alpha-D-glucosamine 1-phosphate <=> Diphosphate + UDP-N-acetyl-alpha-D-glucosamine (R00416, EC 2.7.7.23). Catalysed by bifunctional UDP-N-acetylglucosamine pyrophosphorylase / glucosamine-1-phosphate N-acetyltransferase: B7L28_02920.
Step 5: UDP-N-acetyl-alpha-D-glucosamine => UDP-N-acetyl-3-(1-carboxyvinyl)-D-glucosamine. Phosphoenolpyruvate + UDP-N-acetyl-alpha-D-glucosamine <=> UDP-N-acetyl-3-(1-carboxyvinyl)-D-glucosamine + Orthophosphate (R00660, EC 2.5.1.7). Catalysed by UDP-N-acetylglucosamine 1-carboxyvinyltransferase: B7L28_02680.
Step 6: UDP-N-acetyl-3-(1-carboxyvinyl)-D-glucosamine => UDP-N-acetylmuramate. UDP-N-acetylmuramate + NAD+ <=> UDP-N-acetyl-3-(1-carboxyvinyl)-D-glucosamine + NADH + H+ (R03191, EC 1.3.1.98). Catalysed by UDP-N-acetylmuramate dehydrogenase: B7L28_06710. Alternatively: UDP-N-acetylmuramate + NADP+ <=> UDP-N-acetyl-3-(1-carboxyvinyl)-D-glucosamine + NADPH + H+ (R03192, EC 1.3.1.98). Catalysed by UDP-N-acetylmuramate dehydrogenase: B7L28_06710.

[ADP-LDmanHep biosynthesis, sedoheptulose-7P => ADP-LDmanHep (module M00064, complete in this genome)]
Step 1: Sedoheptulose 7-phosphate <=> D-glycero-beta-D-manno-Heptose 7-phosphate (R05645, EC 5.3.1.28). Catalysed by D-sedoheptulose 7-phosphate isomerase: B7L28_03600.
Step 2: D-glycero-beta-D-manno-Heptose 7-phosphate => D-glycero-beta-D-manno-Heptose 1,7-bisphosphate. ATP + D-glycero-beta-D-manno-Heptose 7-phosphate <=> ADP + D-glycero-beta-D-manno-Heptose 1,7-bisphosphate (R05646, EC 2.7.1.167). Catalysed by D-beta-D-heptose 7-phosphate kinase / D-beta-D-heptose 1-phosphate adenosyltransferase: B7L28_03605.
Step 3: D-glycero-beta-D-manno-Heptose 1,7-bisphosphate => D-glycero-beta-D-manno-Heptose 1-phosphate. D-glycero-beta-D-manno-Heptose 1,7-bisphosphate + H2O <=> D-glycero-beta-D-manno-Heptose 1-phosphate + Orthophosphate (R05647, EC 3.1.3.82). Catalysed by D-glycero-D-manno-heptose 1,7-bisphosphate phosphatase: B7L28_03615.
Step 4: D-glycero-beta-D-manno-Heptose 1-phosphate => ADP-D-glycero-beta-D-manno-heptose. ATP + D-glycero-beta-D-manno-Heptose 1-phosphate <=> Diphosphate + ADP-D-glycero-beta-D-manno-heptose (R05644, EC 2.7.7.70). Catalysed by D-beta-D-heptose 7-phosphate kinase / D-beta-D-heptose 1-phosphate adenosyltransferase: B7L28_03605.
Step 5: ADP-D-glycero-beta-D-manno-heptose <=> ADP-L-glycero-beta-D-manno-heptose (R05176, EC 5.1.3.20). Catalysed by ADP-L-glycero-D-manno-heptose 6-epimerase: B7L28_03610.

[CMP-KDO biosynthesis, ribulose-5P => CMP-KDO (module M00063, complete in this genome)]
Step 1: D-Ribulose 5-phosphate => D-Arabinose 5-phosphate. D-Arabinose 5-phosphate <=> D-Ribulose 5-phosphate (R01530, EC 5.3.1.13). Catalysed by arabinose-5-phosphate isomerase: B7L28_02810.
Step 2: D-Arabinose 5-phosphate => 3-Deoxy-D-manno-octulosonate 8-phosphate. 3-Deoxy-D-manno-octulosonate 8-phosphate + Orthophosphate <=> Phosphoenolpyruvate + D-Arabinose 5-phosphate + H2O (R03254, EC 2.5.1.55). Catalysed by 2-dehydro-3-deoxyphosphooctonate aldolase (KDO 8-P synthase): B7L28_02805.
Step 3: 3-Deoxy-D-manno-octulosonate 8-phosphate => 3-Deoxy-D-manno-octulosonate. 3-Deoxy-D-manno-octulosonate 8-phosphate + H2O <=> 3-Deoxy-D-manno-octulosonate + Orthophosphate (R03350, EC 3.1.3.45). Catalysed by 3-deoxy-D-manno-octulosonate 8-phosphate phosphatase (KDO 8-P phosphatase): B7L28_02815.
Step 4: 3-Deoxy-D-manno-octulosonate => CMP-3-deoxy-D-manno-octulosonate. CTP + 3-Deoxy-D-manno-octulosonate <=> Diphosphate + CMP-3-deoxy-D-manno-octulosonate (R03351, EC 2.7.7.38). Catalysed by 3-deoxy-manno-octulosonate cytidylyltransferase (CMP-KDO synthetase): B7L28_02800.

[UDP-GlcA/GalA biosynthesis, UDP-Glc => UDP-GlcA => UDP-GalA (module M00999, complete in this genome)]
Step 1: UDP-glucose => UDP-glucuronate. UDP-glucose + H2O + 2 NAD+ <=> UDP-glucuronate + 2 NADH + 2 H+ (R00286, EC 1.1.1.22). Catalysed by UDPglucose 6-dehydrogenase: B7L28_03285.
Step 2: UDP-glucuronate <=> UDP-D-galacturonate (R01385, EC 5.1.3.6). Catalysed by UDP-glucuronate 4-epimerase: B7L28_03280.

[UDP-Glc biosynthesis, Glc => UDP-Glc (module M00549, partly present)]
Step 1: alpha-D-Glucose => alpha-D-Glucose 6-phosphate. Reaction R01786 or R02189. No gene is listed for this step.
Step 2: alpha-D-Glucose 6-phosphate => D-Glucose 1-phosphate. D-Glucose 1-phosphate <=> alpha-D-Glucose 6-phosphate (R00959, EC 5.4.2.2). Catalysed by phosphoglucomutase: B7L28_07890.
Step 3: D-Glucose 1-phosphate => UDP-glucose. UTP + D-Glucose 1-phosphate <=> Diphosphate + UDP-glucose (R00289, EC 2.7.7.9). Catalysed by UTP--glucose-1-phosphate uridylyltransferase: B7L28_03125.

[GDP-DDmanHep biosynthesis, sedoheptulose-7P => GDP-DDmanHep (module M01028, partly present)]
Step 1: Sedoheptulose 7-phosphate <=> D-glycero-alpha-D-manno-Heptose 7-phosphate (R09769, EC 5.3.1.28). Catalysed by D-sedoheptulose 7-phosphate isomerase: B7L28_03600.
Step 2: D-glycero-alpha-D-manno-Heptose 7-phosphate => D-glycero-alpha-D-manno-Heptose 1,7-bisphosphate. Reaction R09770. No gene is listed for this step.
Step 3: D-glycero-alpha-D-manno-Heptose 1,7-bisphosphate => D-glycero-alpha-D-manno-Heptose 1-phosphate. D-glycero-alpha-D-manno-Heptose 1,7-bisphosphate + H2O <=> D-glycero-alpha-D-manno-Heptose 1-phosphate + Orthophosphate (R09771, EC 3.1.3.83). Catalysed by D-glycero-D-manno-heptose 1,7-bisphosphate phosphatase: B7L28_03615.
Step 4: D-glycero-alpha-D-manno-Heptose 1-phosphate => GDP-D-glycero-alpha-D-manno-heptose. Reaction R09772. No gene is listed for this step.

[Further reactions]
UDP-2-acetamido-4-dehydro-2,6-dideoxyglucose => UDP-2-acetamido-4-amino-2,4,6-trideoxy-D-galactose. UDP-2-acetamido-4-dehydro-2,6-dideoxyglucose + L-Glutamate <=> UDP-2-acetamido-4-amino-2,4,6-trideoxy-D-galactose + 2-Oxoglutarate (R13442, EC 2.6.1.-). Catalysed by UDP-4-amino-4,6-dideoxy-N-acetyl-beta-L-altrosamine / UDP-2-acetamido-4-dehydro-2,6-dideoxyglucose transaminase: B7L28_03230.
UDP-N-acetyl-alpha-D-glucosamine <=> UDP-N-acetyl-D-mannosamine (R00420, EC 5.1.3.14). Catalysed by UDP-N-acetylglucosamine 2-epimerase (non-hydrolysing): B7L28_07870.
UDP-glucose <=> UDP-alpha-D-galactose (R00291, EC 5.1.3.2). Catalysed by UDP-glucose 4-epimerase: B7L28_03155.
alpha-D-Glucose 6-phosphate <=> D-Fructose 6-phosphate (R13199, EC 5.3.1.9). Catalysed by glucose-6-phosphate isomerase: B7L28_03165.

[Modules complete in this genome]
CMP-KDO biosynthesis, ribulose-5P => CMP-KDO (M00063)
ADP-LDmanHep biosynthesis, sedoheptulose-7P => ADP-LDmanHep (M00064)
UDP-GlcNAc biosynthesis, prokaryotes, Fru-6P => UDP-GlcNAc (M00909)
UDP-MurNAc biosynthesis, Fru-6P => UDP-MurNAc (M00995)
UDP-GlcA/GalA biosynthesis, UDP-Glc => UDP-GlcA => UDP-GalA (M00999)
